Organism: Homo sapiens

Pathways:
Cardiolipin Biosynthesis CL(i-12:0/i-24:0/i-19:0/a-13:0) (SMP54849); Cardiolipin Biosynthesis CL(i-12:0/i-24:0/i-19:0/a-15:0) (SMP54850); Cardiolipin Biosynthesis CL(i-12:0/i-24:0/i-19:0/a-17:0) (SMP54851); Cardiolipin Biosynthesis CL(i-12:0/i-24:0/i-19:0/a-21:0) (SMP54852); Cardiolipin Biosynthesis CL(i-12:0/i-24:0/i-19:0/a-25:0) (SMP54853); Cardiolipin Biosynthesis CL(i-12:0/i-24:0/i-19:0/i-12:0) (SMP54854); Cardiolipin Biosynthesis CL(i-12:0/i-24:0/i-19:0/i-13:0) (SMP54855); Cardiolipin Biosynthesis CL(i-12:0/i-24:0/i-19:0/i-14:0) (SMP54856); Cardiolipin Biosynthesis CL(i-12:0/i-24:0/i-19:0/i-15:0) (SMP54857); Cardiolipin Biosynthesis CL(i-12:0/i-24:0/i-19:0/i-16:0) (SMP54858); Cardiolipin Biosynthesis CL(i-12:0/i-24:0/i-19:0/i-17:0) (SMP54859); Cardiolipin Biosynthesis CL(i-12:0/i-24:0/i-19:0/i-18:0) (SMP54860); Cardiolipin Biosynthesis CL(i-12:0/i-24:0/i-19:0/i-19:0) (SMP54861); Cardiolipin Biosynthesis CL(i-12:0/i-24:0/i-19:0/i-20:0) (SMP54862); Cardiolipin Biosynthesis CL(i-12:0/i-24:0/i-19:0/i-21:0) (SMP54863); Cardiolipin Biosynthesis CL(i-12:0/i-24:0/i-19:0/i-22:0) (SMP54864); Cardiolipin Biosynthesis CL(i-12:0/i-24:0/i-19:0/i-24:0) (SMP54865); Cardiolipin Biosynthesis CL(i-12:0/i-24:0/i-20:0/18:2(9Z,11Z)) (SMP54866); Cardiolipin Biosynthesis CL(i-12:0/i-24:0/i-20:0/a-13:0) (SMP54867); Cardiolipin Biosynthesis CL(i-12:0/i-24:0/i-20:0/a-15:0) (SMP54868); Cardiolipin Biosynthesis CL(i-12:0/i-24:0/i-20:0/a-17:0) (SMP54869); Cardiolipin Biosynthesis CL(i-12:0/i-24:0/i-20:0/a-21:0) (SMP54870); Cardiolipin Biosynthesis CL(i-12:0/i-24:0/i-20:0/a-25:0) (SMP54871); Cardiolipin Biosynthesis CL(i-12:0/i-24:0/i-20:0/i-12:0) (SMP54872); Cardiolipin Biosynthesis CL(i-12:0/i-24:0/i-20:0/i-13:0) (SMP54873); Cardiolipin Biosynthesis CL(i-12:0/i-24:0/i-20:0/i-14:0) (SMP54874); Cardiolipin Biosynthesis CL(i-12:0/i-24:0/i-20:0/i-15:0) (SMP54875); Cardiolipin Biosynthesis CL(i-12:0/i-24:0/i-20:0/i-16:0) (SMP54876); Cardiolipin Biosynthesis CL(i-12:0/i-24:0/i-20:0/i-17:0) (SMP54877); Cardiolipin Biosynthesis CL(i-12:0/i-24:0/i-20:0/i-18:0) (SMP54878); Cardiolipin Biosynthesis CL(i-12:0/i-24:0/i-20:0/i-19:0) (SMP54879); Cardiolipin Biosynthesis CL(i-12:0/i-24:0/i-20:0/i-20:0) (SMP54880); Cardiolipin Biosynthesis CL(i-12:0/i-24:0/i-20:0/i-21:0) (SMP54881); Cardiolipin Biosynthesis CL(i-12:0/i-24:0/i-20:0/i-22:0) (SMP54882); Cardiolipin Biosynthesis CL(i-12:0/i-24:0/i-20:0/i-24:0) (SMP54883); Cardiolipin Biosynthesis CL(i-12:0/i-24:0/i-21:0/18:2(9Z,11Z)) (SMP54884); Cardiolipin Biosynthesis CL(i-12:0/i-24:0/i-21:0/a-13:0) (SMP54885); Cardiolipin Biosynthesis CL(i-12:0/i-24:0/i-21:0/a-15:0) (SMP54886); Cardiolipin Biosynthesis CL(i-12:0/i-24:0/i-21:0/a-17:0) (SMP54887); Cardiolipin Biosynthesis CL(i-12:0/i-24:0/i-21:0/a-21:0) (SMP54888); Cardiolipin Biosynthesis CL(i-12:0/i-24:0/i-21:0/a-25:0) (SMP54889); Cardiolipin Biosynthesis CL(i-12:0/i-24:0/i-21:0/i-12:0) (SMP54890); Cardiolipin Biosynthesis CL(i-12:0/i-24:0/i-21:0/i-13:0) (SMP54891); Cardiolipin Biosynthesis CL(i-12:0/i-24:0/i-21:0/i-14:0) (SMP54892); Cardiolipin Biosynthesis CL(i-12:0/i-24:0/i-21:0/i-15:0) (SMP54893); Cardiolipin Biosynthesis CL(i-12:0/i-24:0/i-21:0/i-16:0) (SMP54894); Cardiolipin Biosynthesis CL(i-12:0/i-24:0/i-21:0/i-17:0) (SMP54895); Cardiolipin Biosynthesis CL(i-12:0/i-24:0/i-21:0/i-18:0) (SMP54896); Cardiolipin Biosynthesis CL(i-12:0/i-24:0/i-21:0/i-19:0) (SMP54897); Cardiolipin Biosynthesis CL(i-12:0/i-24:0/i-21:0/i-20:0) (SMP54898); Cardiolipin Biosynthesis CL(i-12:0/i-24:0/i-21:0/i-21:0) (SMP54899); Cardiolipin Biosynthesis CL(i-12:0/i-24:0/i-21:0/i-22:0) (SMP54900); Cardiolipin Biosynthesis CL(i-12:0/i-24:0/i-21:0/i-24:0) (SMP54901); Cardiolipin Biosynthesis CL(i-12:0/i-24:0/i-22:0/18:2(9Z,11Z)) (SMP54902); Cardiolipin Biosynthesis CL(i-12:0/i-24:0/i-22:0/a-13:0) (SMP54903); Cardiolipin Biosynthesis CL(i-12:0/i-24:0/i-22:0/a-15:0) (SMP54904); Cardiolipin Biosynthesis CL(i-12:0/i-24:0/i-22:0/a-17:0) (SMP54905); Cardiolipin Biosynthesis CL(i-12:0/i-24:0/i-22:0/a-21:0) (SMP54906); Cardiolipin Biosynthesis CL(i-12:0/i-24:0/i-22:0/a-25:0) (SMP54907); Cardiolipin Biosynthesis CL(i-12:0/i-24:0/i-22:0/i-12:0) (SMP54908); Cardiolipin Biosynthesis CL(i-12:0/i-24:0/i-22:0/i-13:0) (SMP54909); Cardiolipin Biosynthesis CL(i-12:0/i-24:0/i-22:0/i-14:0) (SMP54910); Cardiolipin Biosynthesis CL(i-12:0/i-24:0/i-22:0/i-15:0) (SMP54911); Cardiolipin Biosynthesis CL(i-12:0/i-24:0/i-22:0/i-16:0) (SMP54912); Cardiolipin Biosynthesis CL(i-12:0/i-24:0/i-22:0/i-17:0) (SMP54913); Cardiolipin Biosynthesis CL(i-12:0/i-24:0/i-22:0/i-18:0) (SMP54914); Cardiolipin Biosynthesis CL(i-12:0/i-24:0/i-22:0/i-19:0) (SMP54915); Cardiolipin Biosynthesis CL(i-12:0/i-24:0/i-22:0/i-20:0) (SMP54916); Cardiolipin Biosynthesis CL(i-12:0/i-24:0/i-22:0/i-21:0) (SMP54917); Cardiolipin Biosynthesis CL(i-12:0/i-24:0/i-22:0/i-22:0) (SMP54918); Cardiolipin Biosynthesis CL(i-12:0/i-24:0/i-22:0/i-24:0) (SMP54919); Cardiolipin Biosynthesis CL(i-12:0/i-24:0/i-24:0/18:2(9Z,11Z)) (SMP54920); Cardiolipin Biosynthesis CL(i-12:0/i-24:0/i-24:0/a-13:0) (SMP54921); Cardiolipin Biosynthesis CL(i-12:0/i-24:0/i-24:0/a-15:0) (SMP54922); Cardiolipin Biosynthesis CL(i-12:0/i-24:0/i-24:0/a-17:0) (SMP54923); Cardiolipin Biosynthesis CL(i-12:0/i-24:0/i-24:0/a-21:0) (SMP54924); Cardiolipin Biosynthesis CL(i-12:0/i-24:0/i-24:0/a-25:0) (SMP54925); Cardiolipin Biosynthesis CL(i-12:0/i-24:0/i-24:0/i-12:0) (SMP54926); Cardiolipin Biosynthesis CL(i-12:0/i-24:0/i-24:0/i-13:0) (SMP54927); Cardiolipin Biosynthesis CL(i-12:0/i-24:0/i-24:0/i-14:0) (SMP54928); Cardiolipin Biosynthesis CL(i-12:0/i-24:0/i-24:0/i-15:0) (SMP54929); Cardiolipin Biosynthesis CL(i-12:0/i-24:0/i-24:0/i-16:0) (SMP54930); Cardiolipin Biosynthesis CL(i-12:0/i-24:0/i-24:0/i-17:0) (SMP54931); Cardiolipin Biosynthesis CL(i-12:0/i-24:0/i-24:0/i-18:0) (SMP54932); Cardiolipin Biosynthesis CL(i-12:0/i-24:0/i-24:0/i-19:0) (SMP54933); Cardiolipin Biosynthesis CL(i-12:0/i-24:0/i-24:0/i-20:0) (SMP54934); Cardiolipin Biosynthesis CL(i-12:0/i-24:0/i-24:0/i-21:0) (SMP54935); Cardiolipin Biosynthesis CL(i-12:0/i-24:0/i-24:0/i-22:0) (SMP54936); Cardiolipin Biosynthesis CL(i-12:0/i-24:0/i-24:0/i-24:0) (SMP54937); Cardiolipin Biosynthesis CL(i-13:0/18:2(9Z,11Z)/18:2(9Z,11Z)/18:2(9Z,11Z)) (SMP54938); Cardiolipin Biosynthesis CL(i-13:0/18:2(9Z,11Z)/18:2(9Z,11Z)/a-13:0) (SMP54939); Cardiolipin Biosynthesis CL(i-13:0/18:2(9Z,11Z)/18:2(9Z,11Z)/a-15:0) (SMP54940); Cardiolipin Biosynthesis CL(i-13:0/18:2(9Z,11Z)/18:2(9Z,11Z)/a-17:0) (SMP54941); Cardiolipin Biosynthesis CL(i-13:0/18:2(9Z,11Z)/18:2(9Z,11Z)/a-21:0) (SMP54942); Cardiolipin Biosynthesis CL(i-13:0/18:2(9Z,11Z)/18:2(9Z,11Z)/a-25:0) (SMP54943); Cardiolipin Biosynthesis CL(i-13:0/18:2(9Z,11Z)/18:2(9Z,11Z)/i-12:0) (SMP54944); Cardiolipin Biosynthesis CL(i-13:0/18:2(9Z,11Z)/18:2(9Z,11Z)/i-13:0) (SMP54945); Cardiolipin Biosynthesis CL(i-13:0/18:2(9Z,11Z)/18:2(9Z,11Z)/i-14:0) (SMP54946); Cardiolipin Biosynthesis CL(i-13:0/18:2(9Z,11Z)/18:2(9Z,11Z)/i-15:0) (SMP54947); Cardiolipin Biosynthesis CL(i-13:0/18:2(9Z,11Z)/18:2(9Z,11Z)/i-16:0) (SMP54948); Cardiolipin Biosynthesis CL(i-13:0/18:2(9Z,11Z)/18:2(9Z,11Z)/i-17:0) (SMP54949); Cardiolipin Biosynthesis CL(i-13:0/18:2(9Z,11Z)/18:2(9Z,11Z)/i-18:0) (SMP54950); Cardiolipin Biosynthesis CL(i-13:0/18:2(9Z,11Z)/18:2(9Z,11Z)/i-19:0) (SMP54951); Cardiolipin Biosynthesis CL(i-13:0/18:2(9Z,11Z)/18:2(9Z,11Z)/i-20:0) (SMP54952); Cardiolipin Biosynthesis CL(i-13:0/18:2(9Z,11Z)/18:2(9Z,11Z)/i-21:0) (SMP54953); Cardiolipin Biosynthesis CL(i-13:0/18:2(9Z,11Z)/18:2(9Z,11Z)/i-22:0) (SMP54954); Cardiolipin Biosynthesis CL(i-13:0/18:2(9Z,11Z)/18:2(9Z,11Z)/i-24:0) (SMP54955); Cardiolipin Biosynthesis CL(i-13:0/18:2(9Z,11Z)/a-13:0/18:2(9Z,11Z)) (SMP54956); Cardiolipin Biosynthesis CL(i-13:0/18:2(9Z,11Z)/a-13:0/a-13:0) (SMP54957); Cardiolipin Biosynthesis CL(i-13:0/18:2(9Z,11Z)/a-13:0/a-15:0) (SMP54958); Cardiolipin Biosynthesis CL(i-13:0/18:2(9Z,11Z)/a-13:0/a-17:0) (SMP54959); Cardiolipin Biosynthesis CL(i-13:0/18:2(9Z,11Z)/a-13:0/a-21:0) (SMP54960); Cardiolipin Biosynthesis CL(i-13:0/18:2(9Z,11Z)/a-13:0/a-25:0) (SMP54961); Cardiolipin Biosynthesis CL(i-13:0/18:2(9Z,11Z)/a-13:0/i-12:0) (SMP54962); Cardiolipin Biosynthesis CL(i-13:0/18:2(9Z,11Z)/a-13:0/i-13:0) (SMP54963); Cardiolipin Biosynthesis CL(i-13:0/18:2(9Z,11Z)/a-13:0/i-14:0) (SMP54964); Cardiolipin Biosynthesis CL(i-13:0/18:2(9Z,11Z)/a-13:0/i-15:0) (SMP54965); Cardiolipin Biosynthesis CL(i-13:0/18:2(9Z,11Z)/a-13:0/i-16:0) (SMP54966); Cardiolipin Biosynthesis CL(i-13:0/18:2(9Z,11Z)/a-13:0/i-17:0) (SMP54967); Cardiolipin Biosynthesis CL(i-13:0/18:2(9Z,11Z)/a-13:0/i-18:0) (SMP54968); Cardiolipin Biosynthesis CL(i-13:0/18:2(9Z,11Z)/a-13:0/i-19:0) (SMP54969); Cardiolipin Biosynthesis CL(i-13:0/18:2(9Z,11Z)/a-13:0/i-20:0) (SMP54970); Cardiolipin Biosynthesis CL(i-13:0/18:2(9Z,11Z)/a-13:0/i-21:0) (SMP54971); Cardiolipin Biosynthesis CL(i-13:0/18:2(9Z,11Z)/a-13:0/i-22:0) (SMP54972); Cardiolipin Biosynthesis CL(i-13:0/18:2(9Z,11Z)/a-13:0/i-24:0) (SMP54973); Cardiolipin Biosynthesis CL(i-13:0/18:2(9Z,11Z)/a-15:0/18:2(9Z,11Z)) (SMP54974); Cardiolipin Biosynthesis CL(i-13:0/18:2(9Z,11Z)/a-15:0/a-13:0) (SMP54975); Cardiolipin Biosynthesis CL(i-13:0/18:2(9Z,11Z)/a-15:0/a-15:0) (SMP54976); Cardiolipin Biosynthesis CL(i-13:0/18:2(9Z,11Z)/a-15:0/a-17:0) (SMP54977); Cardiolipin Biosynthesis CL(i-13:0/18:2(9Z,11Z)/a-15:0/a-21:0) (SMP54978); Cardiolipin Biosynthesis CL(i-13:0/18:2(9Z,11Z)/a-15:0/a-25:0) (SMP54979); Cardiolipin Biosynthesis CL(i-13:0/18:2(9Z,11Z)/a-15:0/i-12:0) (SMP54980); Cardiolipin Biosynthesis CL(i-13:0/18:2(9Z,11Z)/a-15:0/i-13:0) (SMP54981); Cardiolipin Biosynthesis CL(i-13:0/18:2(9Z,11Z)/a-15:0/i-14:0) (SMP54982); Cardiolipin Biosynthesis CL(i-13:0/18:2(9Z,11Z)/a-15:0/i-15:0) (SMP54983); Cardiolipin Biosynthesis CL(i-13:0/18:2(9Z,11Z)/a-15:0/i-16:0) (SMP54984); Cardiolipin Biosynthesis CL(i-13:0/18:2(9Z,11Z)/a-15:0/i-17:0) (SMP54985); Cardiolipin Biosynthesis CL(i-13:0/18:2(9Z,11Z)/a-15:0/i-18:0) (SMP54986); Cardiolipin Biosynthesis CL(i-13:0/18:2(9Z,11Z)/a-15:0/i-19:0) (SMP54987); Cardiolipin Biosynthesis CL(i-13:0/18:2(9Z,11Z)/a-15:0/i-20:0) (SMP54988); Cardiolipin Biosynthesis CL(i-13:0/18:2(9Z,11Z)/a-15:0/i-21:0) (SMP54989); Cardiolipin Biosynthesis CL(i-13:0/18:2(9Z,11Z)/a-15:0/i-22:0) (SMP54990); Cardiolipin Biosynthesis CL(i-13:0/18:2(9Z,11Z)/a-15:0/i-24:0) (SMP54991); Cardiolipin Biosynthesis CL(i-13:0/18:2(9Z,11Z)/a-17:0/18:2(9Z,11Z)) (SMP54992); Cardiolipin Biosynthesis CL(i-13:0/18:2(9Z,11Z)/a-17:0/a-13:0) (SMP54993); Cardiolipin Biosynthesis CL(i-13:0/18:2(9Z,11Z)/a-17:0/a-15:0) (SMP54994); Cardiolipin Biosynthesis CL(i-13:0/18:2(9Z,11Z)/a-17:0/a-17:0) (SMP54995); Cardiolipin Biosynthesis CL(i-13:0/18:2(9Z,11Z)/a-17:0/a-21:0) (SMP54996); Cardiolipin Biosynthesis CL(i-13:0/18:2(9Z,11Z)/a-17:0/a-25:0) (SMP54997); Cardiolipin Biosynthesis CL(i-13:0/18:2(9Z,11Z)/a-17:0/i-12:0) (SMP54998); Cardiolipin Biosynthesis CL(i-13:0/18:2(9Z,11Z)/a-17:0/i-13:0) (SMP54999); Cardiolipin Biosynthesis CL(i-13:0/18:2(9Z,11Z)/a-17:0/i-14:0) (SMP55000); Cardiolipin Biosynthesis CL(i-13:0/18:2(9Z,11Z)/a-17:0/i-15:0) (SMP55001); Cardiolipin Biosynthesis CL(i-13:0/18:2(9Z,11Z)/a-17:0/i-16:0) (SMP55002); Cardiolipin Biosynthesis CL(i-13:0/18:2(9Z,11Z)/a-17:0/i-17:0) (SMP55003); Cardiolipin Biosynthesis CL(i-13:0/18:2(9Z,11Z)/a-17:0/i-18:0) (SMP55004); Cardiolipin Biosynthesis CL(i-13:0/18:2(9Z,11Z)/a-17:0/i-19:0) (SMP55005); Cardiolipin Biosynthesis CL(i-13:0/18:2(9Z,11Z)/a-17:0/i-20:0) (SMP55006); Cardiolipin Biosynthesis CL(i-13:0/18:2(9Z,11Z)/a-17:0/i-21:0) (SMP55007); Cardiolipin Biosynthesis CL(i-13:0/18:2(9Z,11Z)/a-17:0/i-22:0) (SMP55008); Cardiolipin Biosynthesis CL(i-13:0/18:2(9Z,11Z)/a-17:0/i-24:0) (SMP55009); Cardiolipin Biosynthesis CL(i-13:0/18:2(9Z,11Z)/a-21:0/18:2(9Z,11Z)) (SMP55010); Cardiolipin Biosynthesis CL(i-13:0/18:2(9Z,11Z)/a-21:0/a-13:0) (SMP55011); Cardiolipin Biosynthesis CL(i-13:0/18:2(9Z,11Z)/a-21:0/a-15:0) (SMP55012); Cardiolipin Biosynthesis CL(i-13:0/18:2(9Z,11Z)/a-21:0/a-17:0) (SMP55013); Cardiolipin Biosynthesis CL(i-13:0/18:2(9Z,11Z)/a-21:0/a-21:0) (SMP55014); Cardiolipin Biosynthesis CL(i-13:0/18:2(9Z,11Z)/a-21:0/a-25:0) (SMP55015); Cardiolipin Biosynthesis CL(i-13:0/18:2(9Z,11Z)/a-21:0/i-12:0) (SMP55016); Cardiolipin Biosynthesis CL(i-13:0/18:2(9Z,11Z)/a-21:0/i-13:0) (SMP55017); Cardiolipin Biosynthesis CL(i-13:0/18:2(9Z,11Z)/a-21:0/i-14:0) (SMP55018); Cardiolipin Biosynthesis CL(i-13:0/18:2(9Z,11Z)/a-21:0/i-15:0) (SMP55019); Cardiolipin Biosynthesis CL(i-13:0/18:2(9Z,11Z)/a-21:0/i-16:0) (SMP55020); Cardiolipin Biosynthesis CL(i-13:0/18:2(9Z,11Z)/a-21:0/i-17:0) (SMP55021); Cardiolipin Biosynthesis CL(i-13:0/18:2(9Z,11Z)/a-21:0/i-18:0) (SMP55022); Cardiolipin Biosynthesis CL(i-13:0/18:2(9Z,11Z)/a-21:0/i-19:0) (SMP55023); Cardiolipin Biosynthesis CL(i-13:0/18:2(9Z,11Z)/a-21:0/i-20:0) (SMP55024); Cardiolipin Biosynthesis CL(i-13:0/18:2(9Z,11Z)/a-21:0/i-21:0) (SMP55025); Cardiolipin Biosynthesis CL(i-13:0/18:2(9Z,11Z)/a-21:0/i-22:0) (SMP55026); Cardiolipin Biosynthesis CL(i-13:0/18:2(9Z,11Z)/a-21:0/i-24:0) (SMP55027); Cardiolipin Biosynthesis CL(i-13:0/18:2(9Z,11Z)/a-25:0/18:2(9Z,11Z)) (SMP55028); Cardiolipin Biosynthesis CL(i-13:0/18:2(9Z,11Z)/a-25:0/a-13:0) (SMP55029); Cardiolipin Biosynthesis CL(i-13:0/18:2(9Z,11Z)/a-25:0/a-15:0) (SMP55030); Cardiolipin Biosynthesis CL(i-13:0/18:2(9Z,11Z)/a-25:0/a-17:0) (SMP55031); Cardiolipin Biosynthesis CL(i-13:0/18:2(9Z,11Z)/a-25:0/a-21:0) (SMP55032); Cardiolipin Biosynthesis CL(i-13:0/18:2(9Z,11Z)/a-25:0/a-25:0) (SMP55033); Cardiolipin Biosynthesis CL(i-13:0/18:2(9Z,11Z)/a-25:0/i-12:0) (SMP55034); Cardiolipin Biosynthesis CL(i-13:0/18:2(9Z,11Z)/a-25:0/i-13:0) (SMP55035); Cardiolipin Biosynthesis CL(i-13:0/18:2(9Z,11Z)/a-25:0/i-14:0) (SMP55036); Cardiolipin Biosynthesis CL(i-13:0/18:2(9Z,11Z)/a-25:0/i-15:0) (SMP55037); Cardiolipin Biosynthesis CL(i-13:0/18:2(9Z,11Z)/a-25:0/i-16:0) (SMP55038); Cardiolipin Biosynthesis CL(i-13:0/18:2(9Z,11Z)/a-25:0/i-17:0) (SMP55039); Cardiolipin Biosynthesis CL(i-13:0/18:2(9Z,11Z)/a-25:0/i-18:0) (SMP55040); Cardiolipin Biosynthesis CL(i-13:0/18:2(9Z,11Z)/a-25:0/i-19:0) (SMP55041); Cardiolipin Biosynthesis CL(i-13:0/18:2(9Z,11Z)/a-25:0/i-20:0) (SMP55042); Cardiolipin Biosynthesis CL(i-13:0/18:2(9Z,11Z)/a-25:0/i-21:0) (SMP55043); Cardiolipin Biosynthesis CL(i-13:0/18:2(9Z,11Z)/a-25:0/i-22:0) (SMP55044); Cardiolipin Biosynthesis CL(i-13:0/18:2(9Z,11Z)/a-25:0/i-24:0) (SMP55045); Cardiolipin Biosynthesis CL(i-13:0/18:2(9Z,11Z)/i-12:0/18:2(9Z,11Z)) (SMP55046); Cardiolipin Biosynthesis CL(i-13:0/18:2(9Z,11Z)/i-12:0/a-13:0) (SMP55047); Cardiolipin Biosynthesis CL(i-13:0/18:2(9Z,11Z)/i-12:0/a-15:0) (SMP55048); Cardiolipin Biosynthesis CL(i-13:0/18:2(9Z,11Z)/i-12:0/a-17:0) (SMP55049); Cardiolipin Biosynthesis CL(i-13:0/18:2(9Z,11Z)/i-12:0/a-21:0) (SMP55050); Cardiolipin Biosynthesis CL(i-13:0/18:2(9Z,11Z)/i-12:0/a-25:0) (SMP55051); Cardiolipin Biosynthesis CL(i-13:0/18:2(9Z,11Z)/i-12:0/i-12:0) (SMP55052); Cardiolipin Biosynthesis CL(i-13:0/18:2(9Z,11Z)/i-12:0/i-13:0) (SMP55053); Cardiolipin Biosynthesis CL(i-13:0/18:2(9Z,11Z)/i-12:0/i-14:0) (SMP55054); Cardiolipin Biosynthesis CL(i-13:0/18:2(9Z,11Z)/i-12:0/i-15:0) (SMP55055); Cardiolipin Biosynthesis CL(i-13:0/18:2(9Z,11Z)/i-12:0/i-16:0) (SMP55056); Cardiolipin Biosynthesis CL(i-13:0/18:2(9Z,11Z)/i-12:0/i-17:0) (SMP55057); Cardiolipin Biosynthesis CL(i-13:0/18:2(9Z,11Z)/i-12:0/i-18:0) (SMP55058); Cardiolipin Biosynthesis CL(i-13:0/18:2(9Z,11Z)/i-12:0/i-19:0) (SMP55059); Cardiolipin Biosynthesis CL(i-13:0/18:2(9Z,11Z)/i-12:0/i-20:0) (SMP55060); Cardiolipin Biosynthesis CL(i-13:0/18:2(9Z,11Z)/i-12:0/i-21:0) (SMP55061); Cardiolipin Biosynthesis CL(i-13:0/18:2(9Z,11Z)/i-12:0/i-22:0) (SMP55062); Cardiolipin Biosynthesis CL(i-13:0/18:2(9Z,11Z)/i-12:0/i-24:0) (SMP55063); Cardiolipin Biosynthesis CL(i-13:0/18:2(9Z,11Z)/i-13:0/18:2(9Z,11Z)) (SMP55064); Cardiolipin Biosynthesis CL(i-13:0/18:2(9Z,11Z)/i-13:0/a-13:0) (SMP55065); Cardiolipin Biosynthesis CL(i-13:0/18:2(9Z,11Z)/i-13:0/a-15:0) (SMP55066); Cardiolipin Biosynthesis CL(i-13:0/18:2(9Z,11Z)/i-13:0/a-17:0) (SMP55067); Cardiolipin Biosynthesis CL(i-13:0/18:2(9Z,11Z)/i-13:0/a-21:0) (SMP55068); Cardiolipin Biosynthesis CL(i-13:0/18:2(9Z,11Z)/i-13:0/a-25:0) (SMP55069); Cardiolipin Biosynthesis CL(i-13:0/18:2(9Z,11Z)/i-13:0/i-12:0) (SMP55070); Cardiolipin Biosynthesis CL(i-13:0/18:2(9Z,11Z)/i-13:0/i-13:0) (SMP55071); Cardiolipin Biosynthesis CL(i-13:0/18:2(9Z,11Z)/i-13:0/i-14:0) (SMP55072); Cardiolipin Biosynthesis CL(i-13:0/18:2(9Z,11Z)/i-13:0/i-15:0) (SMP55073); Cardiolipin Biosynthesis CL(i-13:0/18:2(9Z,11Z)/i-13:0/i-16:0) (SMP55074); Cardiolipin Biosynthesis CL(i-13:0/18:2(9Z,11Z)/i-13:0/i-17:0) (SMP55075); Cardiolipin Biosynthesis CL(i-13:0/18:2(9Z,11Z)/i-13:0/i-18:0) (SMP55076); Cardiolipin Biosynthesis CL(i-13:0/18:2(9Z,11Z)/i-13:0/i-19:0) (SMP55077); Cardiolipin Biosynthesis CL(i-13:0/18:2(9Z,11Z)/i-13:0/i-20:0) (SMP55078); Cardiolipin Biosynthesis CL(i-13:0/18:2(9Z,11Z)/i-13:0/i-21:0) (SMP55079); Cardiolipin Biosynthesis CL(i-13:0/18:2(9Z,11Z)/i-13:0/i-22:0) (SMP55080); Cardiolipin Biosynthesis CL(i-13:0/18:2(9Z,11Z)/i-13:0/i-24:0) (SMP55081); Cardiolipin Biosynthesis CL(i-13:0/18:2(9Z,11Z)/i-14:0/18:2(9Z,11Z)) (SMP55082); Cardiolipin Biosynthesis CL(i-13:0/18:2(9Z,11Z)/i-14:0/a-13:0) (SMP55083); Cardiolipin Biosynthesis CL(i-13:0/18:2(9Z,11Z)/i-14:0/a-15:0) (SMP55084); Cardiolipin Biosynthesis CL(i-13:0/18:2(9Z,11Z)/i-14:0/a-17:0) (SMP55085); Cardiolipin Biosynthesis CL(i-13:0/18:2(9Z,11Z)/i-14:0/a-21:0) (SMP55086); Cardiolipin Biosynthesis CL(i-13:0/18:2(9Z,11Z)/i-14:0/a-25:0) (SMP55087); Cardiolipin Biosynthesis CL(i-13:0/18:2(9Z,11Z)/i-14:0/i-12:0) (SMP55088); Cardiolipin Biosynthesis CL(i-13:0/18:2(9Z,11Z)/i-14:0/i-13:0) (SMP55089); Cardiolipin Biosynthesis CL(i-13:0/18:2(9Z,11Z)/i-14:0/i-14:0) (SMP55090); Cardiolipin Biosynthesis CL(i-13:0/18:2(9Z,11Z)/i-14:0/i-15:0) (SMP55091); Cardiolipin Biosynthesis CL(i-13:0/18:2(9Z,11Z)/i-14:0/i-16:0) (SMP55092); Cardiolipin Biosynthesis CL(i-13:0/18:2(9Z,11Z)/i-14:0/i-17:0) (SMP55093); Cardiolipin Biosynthesis CL(i-13:0/18:2(9Z,11Z)/i-14:0/i-18:0) (SMP55094); Cardiolipin Biosynthesis CL(i-13:0/18:2(9Z,11Z)/i-14:0/i-19:0) (SMP55095); Cardiolipin Biosynthesis CL(i-13:0/18:2(9Z,11Z)/i-14:0/i-20:0) (SMP55096); Cardiolipin Biosynthesis CL(i-13:0/18:2(9Z,11Z)/i-14:0/i-21:0) (SMP55097); Cardiolipin Biosynthesis CL(i-13:0/18:2(9Z,11Z)/i-14:0/i-22:0) (SMP55098); Cardiolipin Biosynthesis CL(i-13:0/18:2(9Z,11Z)/i-14:0/i-24:0) (SMP55099); Cardiolipin Biosynthesis CL(i-13:0/18:2(9Z,11Z)/i-15:0/18:2(9Z,11Z)) (SMP55100); Cardiolipin Biosynthesis CL(i-13:0/18:2(9Z,11Z)/i-15:0/a-13:0) (SMP55101); Cardiolipin Biosynthesis CL(i-13:0/18:2(9Z,11Z)/i-15:0/a-15:0) (SMP55102); Cardiolipin Biosynthesis CL(i-13:0/18:2(9Z,11Z)/i-15:0/a-17:0) (SMP55103); Cardiolipin Biosynthesis CL(i-13:0/18:2(9Z,11Z)/i-15:0/a-21:0) (SMP55104); Cardiolipin Biosynthesis CL(i-13:0/18:2(9Z,11Z)/i-15:0/a-25:0) (SMP55105); Cardiolipin Biosynthesis CL(i-13:0/18:2(9Z,11Z)/i-15:0/i-12:0) (SMP55106); Cardiolipin Biosynthesis CL(i-13:0/18:2(9Z,11Z)/i-15:0/i-13:0) (SMP55107); Cardiolipin Biosynthesis CL(i-13:0/18:2(9Z,11Z)/i-15:0/i-14:0) (SMP55108); Cardiolipin Biosynthesis CL(i-13:0/18:2(9Z,11Z)/i-15:0/i-15:0) (SMP55109); Cardiolipin Biosynthesis CL(i-13:0/18:2(9Z,11Z)/i-15:0/i-16:0) (SMP55110); Cardiolipin Biosynthesis CL(i-13:0/18:2(9Z,11Z)/i-15:0/i-17:0) (SMP55111); Cardiolipin Biosynthesis CL(i-13:0/18:2(9Z,11Z)/i-15:0/i-18:0) (SMP55112); Cardiolipin Biosynthesis CL(i-13:0/18:2(9Z,11Z)/i-15:0/i-19:0) (SMP55113); Cardiolipin Biosynthesis CL(i-13:0/18:2(9Z,11Z)/i-15:0/i-20:0) (SMP55114); Cardiolipin Biosynthesis CL(i-13:0/18:2(9Z,11Z)/i-15:0/i-21:0) (SMP55115); Cardiolipin Biosynthesis CL(i-13:0/18:2(9Z,11Z)/i-15:0/i-22:0) (SMP55116); Cardiolipin Biosynthesis CL(i-13:0/18:2(9Z,11Z)/i-15:0/i-24:0) (SMP55117); Cardiolipin Biosynthesis CL(i-13:0/18:2(9Z,11Z)/i-16:0/18:2(9Z,11Z)) (SMP55118); Cardiolipin Biosynthesis CL(i-13:0/18:2(9Z,11Z)/i-16:0/a-13:0) (SMP55119); Cardiolipin Biosynthesis CL(i-13:0/18:2(9Z,11Z)/i-16:0/a-15:0) (SMP55120); Cardiolipin Biosynthesis CL(i-13:0/18:2(9Z,11Z)/i-16:0/a-17:0) (SMP55121); Cardiolipin Biosynthesis CL(i-13:0/18:2(9Z,11Z)/i-16:0/a-21:0) (SMP55122); Cardiolipin Biosynthesis CL(i-13:0/18:2(9Z,11Z)/i-16:0/a-25:0) (SMP55123); Cardiolipin Biosynthesis CL(i-13:0/18:2(9Z,11Z)/i-16:0/i-12:0) (SMP55124); Cardiolipin Biosynthesis CL(i-13:0/18:2(9Z,11Z)/i-16:0/i-13:0) (SMP55125); Cardiolipin Biosynthesis CL(i-13:0/18:2(9Z,11Z)/i-16:0/i-14:0) (SMP55126); Cardiolipin Biosynthesis CL(i-13:0/18:2(9Z,11Z)/i-16:0/i-15:0) (SMP55127); Cardiolipin Biosynthesis CL(i-13:0/18:2(9Z,11Z)/i-16:0/i-16:0) (SMP55128); Cardiolipin Biosynthesis CL(i-13:0/18:2(9Z,11Z)/i-16:0/i-17:0) (SMP55129); Cardiolipin Biosynthesis CL(i-13:0/18:2(9Z,11Z)/i-16:0/i-18:0) (SMP55130); Cardiolipin Biosynthesis CL(i-13:0/18:2(9Z,11Z)/i-16:0/i-19:0) (SMP55131); Cardiolipin Biosynthesis CL(i-13:0/18:2(9Z,11Z)/i-16:0/i-20:0) (SMP55132); Cardiolipin Biosynthesis CL(i-13:0/18:2(9Z,11Z)/i-16:0/i-21:0) (SMP55133); Cardiolipin Biosynthesis CL(i-13:0/18:2(9Z,11Z)/i-16:0/i-22:0) (SMP55134); Cardiolipin Biosynthesis CL(i-13:0/18:2(9Z,11Z)/i-16:0/i-24:0) (SMP55135); Cardiolipin Biosynthesis CL(i-13:0/18:2(9Z,11Z)/i-17:0/18:2(9Z,11Z)) (SMP55136); Cardiolipin Biosynthesis CL(i-13:0/18:2(9Z,11Z)/i-17:0/a-13:0) (SMP55137); Cardiolipin Biosynthesis CL(i-13:0/18:2(9Z,11Z)/i-17:0/a-15:0) (SMP55138); Cardiolipin Biosynthesis CL(i-13:0/18:2(9Z,11Z)/i-17:0/a-17:0) (SMP55139); Cardiolipin Biosynthesis CL(i-13:0/18:2(9Z,11Z)/i-17:0/a-21:0) (SMP55140); Cardiolipin Biosynthesis CL(i-13:0/18:2(9Z,11Z)/i-17:0/a-25:0) (SMP55141); Cardiolipin Biosynthesis CL(i-13:0/18:2(9Z,11Z)/i-17:0/i-12:0) (SMP55142); Cardiolipin Biosynthesis CL(i-13:0/18:2(9Z,11Z)/i-17:0/i-13:0) (SMP55143); Cardiolipin Biosynthesis CL(i-13:0/18:2(9Z,11Z)/i-17:0/i-14:0) (SMP55144); Cardiolipin Biosynthesis CL(i-13:0/18:2(9Z,11Z)/i-17:0/i-15:0) (SMP55145); Cardiolipin Biosynthesis CL(i-13:0/18:2(9Z,11Z)/i-17:0/i-16:0) (SMP55146); Cardiolipin Biosynthesis CL(i-13:0/18:2(9Z,11Z)/i-17:0/i-17:0) (SMP55147); Cardiolipin Biosynthesis CL(i-13:0/18:2(9Z,11Z)/i-17:0/i-18:0) (SMP55148); Cardiolipin Biosynthesis CL(i-13:0/18:2(9Z,11Z)/i-17:0/i-19:0) (SMP55149); Cardiolipin Biosynthesis CL(i-13:0/18:2(9Z,11Z)/i-17:0/i-20:0) (SMP55150); Cardiolipin Biosynthesis CL(i-13:0/18:2(9Z,11Z)/i-17:0/i-21:0) (SMP55151); Cardiolipin Biosynthesis CL(i-13:0/18:2(9Z,11Z)/i-17:0/i-22:0) (SMP55152); Cardiolipin Biosynthesis CL(i-13:0/18:2(9Z,11Z)/i-17:0/i-24:0) (SMP55153); Cardiolipin Biosynthesis CL(i-13:0/18:2(9Z,11Z)/i-18:0/18:2(9Z,11Z)) (SMP55154); Cardiolipin Biosynthesis CL(i-13:0/18:2(9Z,11Z)/i-18:0/a-13:0) (SMP55155); Cardiolipin Biosynthesis CL(i-13:0/18:2(9Z,11Z)/i-18:0/a-15:0) (SMP55156); Cardiolipin Biosynthesis CL(i-13:0/18:2(9Z,11Z)/i-18:0/a-17:0) (SMP55157); Cardiolipin Biosynthesis CL(i-13:0/18:2(9Z,11Z)/i-18:0/a-21:0) (SMP55158); Cardiolipin Biosynthesis CL(i-13:0/18:2(9Z,11Z)/i-18:0/a-25:0) (SMP55159); Cardiolipin Biosynthesis CL(i-13:0/18:2(9Z,11Z)/i-18:0/i-12:0) (SMP55160); Cardiolipin Biosynthesis CL(i-13:0/18:2(9Z,11Z)/i-18:0/i-13:0) (SMP55161); Cardiolipin Biosynthesis CL(i-13:0/18:2(9Z,11Z)/i-18:0/i-14:0) (SMP55162); Cardiolipin Biosynthesis CL(i-13:0/18:2(9Z,11Z)/i-18:0/i-15:0) (SMP55163); Cardiolipin Biosynthesis CL(i-13:0/18:2(9Z,11Z)/i-18:0/i-16:0) (SMP55164); Cardiolipin Biosynthesis CL(i-13:0/18:2(9Z,11Z)/i-18:0/i-17:0) (SMP55165); Cardiolipin Biosynthesis CL(i-13:0/18:2(9Z,11Z)/i-18:0/i-18:0) (SMP55166); Cardiolipin Biosynthesis CL(i-13:0/18:2(9Z,11Z)/i-18:0/i-19:0) (SMP55167); Cardiolipin Biosynthesis CL(i-13:0/18:2(9Z,11Z)/i-18:0/i-20:0) (SMP55168)

Protein: Glycerol-3-phosphate acyltransferase 1, mitochondrial (gene GPAM, UniProt Q9HCL2, HMDBP00838, locus 10q25.2); also called GPAT-1 (part 52 of 163)